iCTH669 (maranasgroup/iCTH669): genome-scale metabolic model of an organism or community that the file does not name
File iCTH669_wo_GLGC.sbml in the GitHub repository maranasgroup/iCTH669.
This genome-scale model of Clostridium thermocellum is built upon the genome-scale model iCBI655 presented in:
Title: Development of a Genome-Scale Metabolic Model of Clostridium thermocellum and Its Applications for Integration of Multi-Omics Datasets and Computational Strain Design
Authors: Garcia, Sergio; Thompson, R. Adam; Giannone, Richard J.; Dash, Satyakam; Maranas, Costas D.; and Trinh, Cong T.
Journal: Fronteirs in Bioengineering and Biotechnology
This new model is named iCTH669, as indicated above.
KEGG genome identifier: T01933
KEGG genome name: Hungateiclostridium thermocellum DSM 1313 (Clostridium thermocellum DSM 1313)
NCBI genome accession: NC_017304

The model has 925 reactions, 838 metabolites and 669 genes. Metabolites by compartment: cytosol 762, extracellular space 76.
The model file names no subsystems; reactions are grouped by the subsystem or pathway that their identifiers have in BiGG, VMH, KEGG or MetaCyc, so a group may be only a fragment of its pathway.

Subsystems (reactions, genes):
- Exchange and demand reactions: 79, 0
- Nucleotide Salvage Pathway: 69, 32
- Reactions with no subsystem: 66, 119
- Cofactor and Prosthetic Group Biosynthesis: 65, 77
- Transport: 59, 81
- Cell Envelope Biosynthesis: 47, 34
- Alternate Carbon Metabolism: 30, 28
- Arginine and proline metabolism: 24, 26
- tRNA charging: 20, 21
- Pyrimidine metabolism: 18, 5
- Purine and Pyrimidine Biosynthesis: 17, 18
- Transport, extracellular: 16, 15
- Glycolysis / Gluconeogenesis: 15, 21
- Histidine metabolism: 14, 15
- Tyrosine, Tryptophan, and Phenylalanine Metabolism: 13, 18
- Valine, leucine, and isoleucine metabolism: 12, 12
- Cysteine Metabolism: 12, 14
- Membrane Lipid Metabolism: 11, 7
- Methionine Metabolism: 10, 11
- Phenylalanine, tyrosine and tryptophan biosynthesis: 10, 12
- Biotin metabolism: 10, 6
- Pyruvate metabolism: 8, 7
- Folate biosynthesis: 8, 4
- Threonine and Lysine Metabolism: 8, 11
- Folate Metabolism: 8, 7
- ATP-driven transport: 8, 7
- Fructose and mannose metabolism: 7, 7
- Valine, leucine and isoleucine biosynthesis: 7, 7
- Limonene and pinene degradation: 7, 8
- Purine metabolism: 6, 7
- Amino sugar and nucleotide sugar metabolism: 6, 7
- Fatty acid biosynthesis: 6, 10
- Naphthalene degradation: 6, 4
- Citric Acid Cycle: 5, 7
- Alanine and Aspartate Metabolism: 5, 12
- Glycine, serine and threonine metabolism: 5, 8
- Pantothenate and CoA biosynthesis: 5, 4
- One carbon pool by folate: 5, 4
- Propanoate metabolism: 5, 11
- Pentose phosphate pathway: 5, 7
- Phenylalanine metabolism: 5, 4
- Nicotinate and nicotinamide metabolism: 5, 3
- Peptidoglycan biosynthesis: 5, 2
- Complex Alcohol Metabolism: 5, 2
- Glutamate metabolism: 4, 21
- NAD Metabolism: 4, 5
- Glycine and Serine Metabolism: 4, 5
- Aminosugar metabolism: 4, 9
- Thiamine metabolism: 4, 4
- Glycerophospholipid metabolism: 4, 3
- Butanoate metabolism: 4, 7
- Amino Acid Metabolism: 4, 6
- Lysine biosynthesis: 4, 4
- Valine, leucine and isoleucine degradation: 4, 2
- Peptidoglycan Metabolism: 4, 6
- Biosynthesis of steroids: 4, 5
- Anaplerotic Reactions: 3, 2
- Central Metabolism: 3, 15
- Citrate cycle (TCA cycle): 3, 4
- Galactose metabolism: 3, 3
- Nucleotides: 3, 3
- Glycerolipid metabolism: 3, 2
- Cysteine and methionine metabolism: 3, 3
- Terpenoid backbone biosynthesis: 3, 4
- Drug metabolism - other enzymes: 3, 3
- Nucleotide Metabolism: 2, 2
- Pentose and glucuronate interconversions: 2, 2
- Energy Metabolism: 2, 2
- Tryptophan metabolism: 2, 1
- Porphyrin and chlorophyll metabolism: 2, 2
- Riboflavin metabolism: 2, 2
- Benzoate degradation: 2, 3
- Aminobenzoate degradation: 2, 5
- Vitamins and Cofactor Biosynthesis: 2, 1
- Tropane, piperidine and pyridine alkaloid biosynthesis: 2, 5
- Bisphenol degradation: 2, 4
- Cofactor biosynthesis: Thiamine (B1): 2, 4
- Lipopolysaccharide Biosynthesis / Recycling: 2, 1
- Methanogenesis: 2, 3
- Methane metabolism: 2, 2
- Starch and sucrose metabolism: 2, 1
- Glycolysis / Gluconeogenesis;Alanine and aspartate metabolism: 1, 3
- Aminosugars metabolism: 1, 1
- UREA CYCLE: 1, 3
- Nitrite metabolism: 1, 1
- Alanine, aspartate and glutamate metabolism: 1, 1
- Glyoxylate Metabolism: 1, 1
- superpathway of L-methionine biosynthesis (by sulfhydrylation): 1, 0
- Sulfur metabolism: 1, 2
- Cellulose Metabolism: 1, 1
- Methionine and cysteine metabolism: 1, 1
- N-Glycan biosynthesis: 1, 3
- Methylglyoxal Metabolism: 1, 1
- Zeatin biosynthesis: 1, 1
- Fatty acid activation: 1, 1
- Glycine, serine and threonine metabolism;Lysine biosynthesis: 1, 2
- Murein Biosynthesis: 1, 2
- Pyrimidine Biosynthesis: 1, 2
- Glyoxylate and dicarboxylate metabolism: 1, 1
- Urea cycle and metabolism of amino groups: 1, 1
- Oxidative Phosphorylation: 1, 2
- Cholesterol metabolism: 1, 1
- L-lysine biosynthesis I: 1, 1
- Urea cycle/amino group metabolism: 1, 1
- Carbohydrate Metabolism: 1, 0
- Cofactor and Prosthetic Group Biosynthesis, Pantothenate and CoA Biosynthesis: 1, 1
- Penicillin and cephalosporin biosynthesis: 1, 1
- Energy Production and Conversion: 1, 2
- Lysine degradation: 1, 1
- Sphingolipid metabolism: 1, 1
- Purine metabolism (De novo): 1, 1
- CoA Biosynthesis: 1, 1
- Tetrahydrobiopterin: 1, 1
- gallate degradation II: 1, 3
- lactose degradation II: 1, 1
- Tyrosine metabolism: 1, 1
- Cyanoamino acid metabolism: 1, 3
- Stilbene, coumarine and lignin biosynthesis: 1, 3
- Respiration: 1, 2
- Cofactor biosynthesis: Vitamin B6: 1, 1
- Vitamin B12 metabolism: 1, 1
- Phenylpropanoid biosynthesis: 1, 1
- Caprolactam degradation: 1, 4
- thiazole biosynthesis II (aerobic bacteria): 1, 1
- molybdenum cofactor biosynthesis: 1, 1
- Fatty acid synthesis: 1, 2
- Geraniol degradation: 1, 1
- ribose phosphorylation: 1, 1
- Hydrogen production: 1, 8
- iron reduction and absorption: 1, 0
- Aromatic Compounds Degradation, Phenylacetyl CoA Catabolom: 1, 0
- Biosynthesis of unsaturated fatty acids: 1, 0
- Teichoic acid biosynthesis: 1, 0
- Biomass and maintenance functions: 1, 4
- sedoheptulose bisphosphate bypass: 1, 1
- Alternate Carbon and Nitrogen source, D Amino acids Metabolism: 1, 0
- Redox Metabolism: 1, 0
- Cofactor biosynthesis: Biotin biosynthesis: 1, 2
- Photosynthesis: 1, 1
- (aminomethyl)phosphonate degradation: 1, 1
- Transport of unknown mechanism: 1, 1
- Exchange Flux: 1, 0

Biomass reaction C. therm biomass objective function for cellulose grown cultures, protein content: 0.467783 L Alanyl tRNA c + 0.145908 L Arginyl tRNA c + 0.195193 Asn tRNAAsn c + 0.26154 L Aspartyl tRNAAsp c + 0.0594773 L Cysteinyl tRNACys c + 0.311982 L Glutamyl tRNA Glu c + 0.105122 Gln tRNAGln c + 0.60835 Glycyl tRNAGly c + 0.0546745 L Histidyl tRNAHis c + 0.392866 L Isoleucyl tRNAIle c + 0.400734 L Leucyl tRNA c + 0.374779 L Lysine tRNA Lys c + 0.100388 L Methionyl tRNA c + 0.151182 L Phenylalanyl tRNAPhe c + 0.182683 L Prolyl tRNAPro c + 0.358621 L Seryl tRNASer c + 0.26109 L Threonyl tRNAThr c + 0.0250222 L Tryptophanyl tRNATrp c + 0.136086 L Tyrosyl tRNATyr c + 0.375451 L Valyl tRNAVal c => biomass sub-pseudometabolite, protein component + 0.467783 tRNAAla_c + 0.145908 tRNAArg_c + 0.195193 tRNAAsn_c + 0.26154 tRNAAsp_c + 0.0594773 tRNACys_c + 0.311982 tRNA Glu c + 0.105122 tRNAGln_c + 0.60835 tRNAGly_c + 0.0546745 tRNAHis_c + 0.392866 tRNAIle_c + 0.400734 tRNALeu_c + 0.374779 tRNALys_c + 0.100388 tRNAMet_c + 0.151182 tRNAPhe_c + 0.182683 tRNAPro_c + 0.358621 tRNASer_c + 0.26109 tRNAThr_c + 0.0250222 tRNATrp_c + 0.136086 tRNATyr_c + 0.375451 tRNAVal_c

Biomass reaction C. therm biomass objective function for cellulose grown cultures, neucleic acid synthesis: 0.0269389 dATP_c + 0.0160814 dCTP_c + 0.0141142 dGTP_c + 0.0277426 TTP_c + 0.0422611 CTP_c + 0.0371285 GTP_c + 0.0658497 UTP_c + 0.23861 H2O_c + 0.299626 ATP_c => 0.26339 AMP_c + 0.502 H plus c + 0.502 PPi_c + biomass sub-pseudometabolite, neucleic acid component